Glyoxylate and dicarboxylate metabolism in Ligilactobacillus agilis
Subsystem of Lactobacillus agilis strain UMNLA1 (Tjmoutinho/Lactobacillus), a genome-scale metabolic model of Ligilactobacillus agilis. It holds 4 reactions and 3 genes.
The model file names no subsystems; reactions are grouped by the subsystem or pathway that their identifiers have in BiGG, VMH, KEGG or MetaCyc, so a group may be only a fragment of its pathway.

- NAD + Glycerate <=> NADH + H+ + Tartronate semialdehyde in the cytosol. (R)-Glycerate:NAD+ oxidoreductase (EC 1.1.1.60), encoded by 1601_._19_._peg_._1662 or 1601_._19_._peg_._1662.
- NADP + Glycerate <=> NADPH + H+ + Tartronate semialdehyde in the cytosol. (R)-Glycerate:NADP+ oxidoreductase (EC 1.1.1.60), encoded by 1601_._19_._peg_._1662 or 1601_._19_._peg_._1662.
- NAD + Glycine + Tetrahydrofolate <=> NADH + CO2 + NH3 + 5-10-Methylenetetrahydrofolate in the cytosol. glycine synthase (EC 1.4.4.2, 1.8.1.4, 2.1.2.10), encoded by 1601_._19_._peg_._715.
- H+ + Hydroxypyruvate <=> CO2 + Glycolaldehyde in the cytosol. hydroxypyruvate carboxy-lyase (glycolaldehyde-forming) (EC 4.1.1.40), encoded by 1601_._19_._peg_._1586.